filtered-Reactions.tbl (DriesClose/Validation-PaRMMoSaHN): CMP phosphorylation
Organism: an organism or community that the file does not name
12 reactions and 1 gene.

1. ATP:2'-deoxy-5-hydroxymethylcytidine-5'-diphosphate phosphotransferase (rxn00107_c0), EC 2.7.4.6
   ATP + 2'-Deoxy-5-hydroxymethylcytidine-5'-diphosphate <=> ADP + 2'-Deoxy-5-hydroxymethylcytidine-5'-triphosphate  (cytosol)
   Genes: HFBJIN_01030

2. ATP:UDP phosphotransferase (rxn00117_c0), EC 2.7.4.6
   ATP + UDP <=> ADP + UTP  (cytosol)
   Genes: HFBJIN_01030

3. ATP:GDP phosphotransferase (rxn00237_c0), EC 2.7.4.6
   ATP + GDP <=> ADP + GTP  (cytosol)
   Genes: HFBJIN_01030

4. ATP:nucleoside-diphosphate phosphotransferase (rxn00238_c0), EC 2.7.4.6
   ATP + NDP <=> ADP + NTP  (cytosol)
   Genes: HFBJIN_01030

5. ATP:CDP phosphotransferase (rxn00409_c0), EC 2.7.4.6
   ATP + CDP <=> ADP + CTP  (cytosol)
   Genes: HFBJIN_01030

6. ATP:IDP phosphotransferase (rxn00515_c0), EC 2.7.4.6
   ATP + IDP <=> ADP + ITP  (cytosol)
   Genes: HFBJIN_01030

7. ATP:dADP phosphotransferase (rxn00839_c0), EC 2.7.4.6
   ATP + dADP <=> ADP + dATP  (cytosol)
   Genes: HFBJIN_01030

8. ATP:dGDP phosphotransferase (rxn01353_c0), EC 2.7.4.6
   ATP + dGDP <=> ADP + dGTP  (cytosol)
   Genes: HFBJIN_01030

9. ATP:dTDP phosphotransferase (rxn01512_c0), EC 2.7.4.6
   ATP + dTDP <=> ADP + TTP  (cytosol)
   Genes: HFBJIN_01030

10. ATP:dCDP phosphotransferase (rxn01673_c0), EC 2.7.4.6
   ATP + dCDP <=> ADP + dCTP  (cytosol)
   Genes: HFBJIN_01030

11. ATP:dUDP phosphotransferase (rxn01678_c0), EC 2.7.4.6
   ATP + dUDP <=> ADP + dUTP  (cytosol)
   Genes: HFBJIN_01030

12. ATP:dIDP phosphotransferase (rxn02517_c0), EC 2.7.4.6
   ATP + dIDP <=> ADP + dITP  (cytosol)
   Genes: HFBJIN_01030